filtered-Reactions.tbl (DriesClose/Validation-PaRMMoSaHN): Amaryllidacea alkaloids biosynthesis
Organism: an organism or community that the file does not name
6 reactions and 3 genes.

reaction | equation | compartment | EC | gene rule | PMID
4-Coumarate:CoA ligase (AMP-forming) | ATP + CoA + 4-Coumarate → H+ + AMP + PPi + 4-Coumaroyl-CoA | cytosol | 6.2.1.12 | OCPOBL_00465 or OCPOBL_19090 or OCPOBL_28280 | -
Caffeate:CoA ligase (AMP-forming) | ATP + CoA + Caffeate → H+ + AMP + PPi + Caffeoyl-CoA | cytosol | 6.2.1.12 | OCPOBL_00465 or OCPOBL_19090 or OCPOBL_28280 | -
Ferulate:CoA ligase (AMP-forming) | ATP + CoA + Ferulate → H+ + AMP + PPi + Feruloyl-CoA | cytosol | 6.2.1.12 | OCPOBL_00465 or OCPOBL_19090 or OCPOBL_28280 | -
Sinapate:CoA ligase (AMP-forming) | ATP + CoA + Sinapate → H+ + AMP + PPi + Sinapoyl-CoA | cytosol | 6.2.1.12 | OCPOBL_00465 or OCPOBL_19090 or OCPOBL_28280 | -
trans-Cinnamate:CoA ligase (AMP-forming) | ATP + CoA + (E)-Cinnamate → H+ + AMP + PPi + Cinnamoyl-CoA | cytosol | 6.2.1.12 | OCPOBL_00465 or OCPOBL_19090 or OCPOBL_28280 | -
4-coumarate:CoA ligase (AMP-forming) | ATP + CoA + 5-Hydroxyferulate → AMP + PPi + 5-Hydroxyferuloyl-CoA | cytosol | 6.2.1.12 | OCPOBL_00465 or OCPOBL_19090 or OCPOBL_28280 | -

Genes: OCPOBL_00465, OCPOBL_19090, OCPOBL_28280